Tryptophan metabolism in Staphylococcus aureus subsp aureus GR1
Subsystem of AGORA2 Staphylococcus aureus subsp aureus GR1, a genome-scale metabolic model of Staphylococcus aureus subsp aureus GR1, version 2.01. It holds 9 reactions and 13 genes.

- 2 Acetyl-CoA ⇌ Acetoacetyl-CoA + CoA in the cytosol. Acetyl Coenzyme A C-Acetyltransferase (EC 2.3.1.9), encoded by (OOK_RS0112075 or OOK_RS0110160) or OOK_RS0112075.
- chorismate + L-glutamine → anthranilate + L-glutamate + H+ + Pyruvate in the cytosol. anthranilate synthase (EC 4.1.3.27), encoded by 1144272.3.504_2.peg or 1144272.3.505_1.peg.
- anthranilate + 5-Phospho-alpha-D-ribose 1-diphosphate → Diphosphate + N-(5-Phospho-D-ribosyl)anthranilate in the cytosol. anthranilate phosphoribosyltransferase (EC 2.4.2.18), encoded by 1144272.3.503_5.peg.
- N-(5-Phospho-D-ribosyl)anthranilate ⇌ 1-(2-Carboxyphenylamino)-1-deoxy-D-ribulose 5-phosphate in the cytosol. phosphoribosylanthranilate isomerase (EC 5.3.1.24), encoded by 1144272.3.501_6.peg.
- 1-(2-Carboxyphenylamino)-1-deoxy-D-ribulose 5-phosphate + H+ → C-(3-Indolyl)-glycerol 3-phosphate + CO2 + H2O in the cytosol. indole-3-glycerol-phosphate synthase (EC 4.1.1.48), encoded by 1144272.3.502_9.peg.
- C-(3-Indolyl)-glycerol 3-phosphate + L-serine → Glyceraldehyde 3-phosphate + H2O + L-tryptophan in the cytosol. tryptophan synthase (indoleglycerol phosphate) (EC 4.2.1.20), encoded by 1144272.3.499_10.peg or 1144272.3.500_11.peg.
- C-(3-Indolyl)-glycerol 3-phosphate ⇌ Glyceraldehyde 3-phosphate + Indole in the cytosol. (1S,2R)-1-C-(indol-3-yl)glycerol 3-phosphate (EC 4.2.1.20), encoded by OOK_RS0102835 and OOK_RS0102840.
- Indole + L-serine → H2O + L-tryptophan in the cytosol. tryptophan synthase (indole) (EC 4.2.1.122, 4.2.1.20), encoded by OOK_RS0102835 and OOK_RS0102840.
- chorismate + Ammonium → anthranilate + H2O + H+ + Pyruvate in the cytosol. anthranilate synthase 2 (EC 4.1.3.27), encoded by OOK_RS0102860 and OOK_RS0102865.